GCA_900200035.1 (dienerlab/2026_strain_course): pyruvate fermentation to acetone
Organism: an organism or community that the file does not name
22 reactions and 8 genes.

1. Succinyl-CoA:acetyl-CoA C-acyltransferase (rxn00598_c0), EC 2.3.1.16, 2.3.1.9
   CoA + 3-Oxoadipyl-CoA → Acetyl-CoA + Succinyl-CoA  (cytosol)
   Genes: FZTC01000007_1_82 or FZTC01000019_1_107 or FZTC01000019_1_573 or FZTC01000022_1_259 or FZTC01000023_1_88 or FZTC01000034_1_29

2. Acetyl-CoA:acetyl-CoA C-acetyltransferase (rxn00178_c0), EC 2.3.1.16, 2.3.1.9
   2 Acetyl-CoA ⇌ CoA + Acetoacetyl-CoA  (cytosol)
   Genes: FZTC01000007_1_82 or FZTC01000019_1_107 or FZTC01000019_1_573 or FZTC01000022_1_259 or FZTC01000023_1_88 or FZTC01000034_1_29

3. Acetoacetyl-CoA:acetate CoA-transferase (rxn00990_c0), EC 2.8.3.1, 2.8.3.8
   Acetate + Acetoacetyl-CoA ⇌ Acetyl-CoA + Acetoacetate  (cytosol)
   Genes: FZTC01000021_1_70 or FZTC01000034_1_77

4. acetyl-CoA:propanoyl-CoA 2-C-acetyltransferase (rxn00676_c0), EC 2.3.1.16, 2.3.1.9
   Acetyl-CoA + Propionyl-CoA ⇌ CoA + 2-Methylacetoacetyl-CoA  (cytosol)
   Genes: FZTC01000007_1_82 or FZTC01000019_1_107 or FZTC01000019_1_573 or FZTC01000022_1_259 or FZTC01000023_1_88 or FZTC01000034_1_29

5. butanoyl-CoA:acetyl-CoA C-butanoyltransferase (rxn00874_c0), EC 2.3.1.16, 2.3.1.9
   Acetyl-CoA + Butyryl-CoA ⇌ CoA + 3-Oxohexanoyl-CoA  (cytosol)
   Genes: FZTC01000007_1_82 or FZTC01000019_1_107 or FZTC01000019_1_573 or FZTC01000022_1_259 or FZTC01000023_1_88 or FZTC01000034_1_29

6. Octanoyl-CoA:acetyl-CoA C-acyltransferase (rxn02680_c0), EC 2.3.1.16, 2.3.1.9
   Acetyl-CoA + Octanoyl-CoA ⇌ CoA + 3-Oxodecanoyl-CoA  (cytosol)
   Genes: FZTC01000007_1_82 or FZTC01000019_1_107 or FZTC01000019_1_573 or FZTC01000022_1_259 or FZTC01000023_1_88 or FZTC01000034_1_29

7. myristoyl-CoA:acetylCoA C-myristoyltransferase (rxn02804_c0), EC 2.3.1.16, 2.3.1.9
   Acetyl-CoA + Myristoyl-CoA ⇌ CoA + 3-Oxopalmitoyl-CoA  (cytosol)
   Genes: FZTC01000007_1_82 or FZTC01000019_1_107 or FZTC01000019_1_573 or FZTC01000022_1_259 or FZTC01000023_1_88 or FZTC01000034_1_29

8. Decanoyl-CoA:acetyl-CoA C-acyltransferase (rxn03243_c0), EC 2.3.1.16, 2.3.1.9
   Acetyl-CoA + Decanoyl-CoA ⇌ CoA + 3-Oxododecanoyl-CoA  (cytosol)
   Genes: FZTC01000007_1_82 or FZTC01000019_1_107 or FZTC01000019_1_573 or FZTC01000022_1_259 or FZTC01000023_1_88 or FZTC01000034_1_29

9. Hexanoyl-CoA:acetyl-CoA C-acyltransferase (rxn03248_c0), EC 2.3.1.16, 2.3.1.9
   Acetyl-CoA + Hexanoyl-CoA ⇌ CoA + 3-Oxooctanoyl-CoA  (cytosol)
   Genes: FZTC01000007_1_82 or FZTC01000019_1_107 or FZTC01000019_1_573 or FZTC01000022_1_259 or FZTC01000023_1_88 or FZTC01000034_1_29

10. rxn03796 (rxn03796_c0), EC 2.3.1.16, 2.3.1.9
   CoA + Benzoyl acetyl-CoA ⇌ H+ + Acetyl-CoA + Benzoyl-CoA  (cytosol)
   Genes: FZTC01000007_1_82 or FZTC01000019_1_107 or FZTC01000019_1_573 or FZTC01000022_1_259 or FZTC01000023_1_88 or FZTC01000034_1_29

11. Acyl-CoA:acetyl-CoA C-acyltransferase (rxn05831_c0), EC 2.3.1.16, 2.3.1.9
   Acetyl-CoA + Acyl-CoA ⇌ CoA + 3-Oxoacyl-CoA  (cytosol)
   Genes: FZTC01000007_1_82 or FZTC01000019_1_107 or FZTC01000019_1_573 or FZTC01000022_1_259 or FZTC01000023_1_88 or FZTC01000034_1_29

12. pyruvate ferredoxin oxidoreductase (rxn05938_c0), EC 1.2.7.1
   H+ + CO2 + Acetyl-CoA + 2 Reducedferredoxin ⇌ Pyruvate + CoA + 2 Oxidizedferredoxin  (cytosol)

13. Lauroyl-CoA:acetyl-CoA C-acyltransferase (rxn06510_c0), EC 2.3.1.16, 2.3.1.9
   Acetyl-CoA + Lauroyl-CoA ⇌ CoA + 3-Oxotetradecanoyl-CoA  (cytosol)
   Genes: FZTC01000007_1_82 or FZTC01000019_1_107 or FZTC01000019_1_573 or FZTC01000022_1_259 or FZTC01000023_1_88 or FZTC01000034_1_29

14. rxn07681 (rxn07681_c0), EC 2.3.1.16, 2.3.1.9
   Acetyl-CoA + OPC6-CoA ⇌ CoA + 3-Oxo-OPC8-CoA  (cytosol)
   Genes: FZTC01000007_1_82 or FZTC01000019_1_107 or FZTC01000019_1_573 or FZTC01000022_1_259 or FZTC01000023_1_88 or FZTC01000034_1_29

15. rxn07685 (rxn07685_c0), EC 2.3.1.16, 2.3.1.9
   Acetyl-CoA + OPC4-CoA ⇌ CoA + 3-Oxo-OPC6-CoA  (cytosol)
   Genes: FZTC01000007_1_82 or FZTC01000019_1_107 or FZTC01000019_1_573 or FZTC01000022_1_259 or FZTC01000023_1_88 or FZTC01000034_1_29

16. rxn07689 (rxn07689_c0), EC 2.3.1.16, 2.3.1.9
   Acetyl-CoA + (+)-7-Isojasmonic acid CoA ⇌ CoA + 3-Oxo-OPC4-CoA  (cytosol)
   Genes: FZTC01000007_1_82 or FZTC01000019_1_107 or FZTC01000019_1_573 or FZTC01000022_1_259 or FZTC01000023_1_88 or FZTC01000034_1_29

17. rxn07727 (rxn07727_c0), EC 2.3.1.16, 2.3.1.9
   Acetyl-CoA + (4Z,7Z,10Z,13Z,16Z,19Z)-Docosahexaenoyl-CoA ⇌ CoA + (6Z,9Z,12Z,15Z,18Z,21Z)-3-Oxotetracosahexa-6,9,12,15,18,21-enoyl-CoA  (cytosol)
   Genes: FZTC01000007_1_82 or FZTC01000019_1_107 or FZTC01000019_1_573 or FZTC01000022_1_259 or FZTC01000023_1_88 or FZTC01000034_1_29

18. rxn07743 (rxn07743_c0), EC 2.3.1.16, 2.3.1.9
   Acetyl-CoA + (4Z,7Z,10Z,13Z,16Z)-Docosapentaenoyl-CoA ⇌ CoA + (6Z,9Z,12Z,15Z,18Z)-3-Oxotetracosapenta-6,9,12,15,18-enoyl-CoA  (cytosol)
   Genes: FZTC01000007_1_82 or FZTC01000019_1_107 or FZTC01000019_1_573 or FZTC01000022_1_259 or FZTC01000023_1_88 or FZTC01000034_1_29

19. 7-methyl-3-oxo-6-octenoyl-CoA:acetyl-CoA C-acyltransferase (rxn07880_c0), EC 2.3.1.16, 2.3.1.9
   CoA + 7-Methyl-3-oxo-6-octenoyl-CoA ⇌ Acetyl-CoA + 5-Methylhex-4-enoyl-CoA  (cytosol)
   Genes: FZTC01000007_1_82 or FZTC01000019_1_107 or FZTC01000019_1_573 or FZTC01000022_1_259 or FZTC01000023_1_88 or FZTC01000034_1_29

20. 3-methylcrotonyl-CoA:acetyl-CoA C-acyltransferase (rxn07884_c0), EC 2.3.1.16, 2.3.1.9
   CoA + 5-Methyl-3-oxo-4-hexenoyl-CoA ⇌ H+ + Acetyl-CoA + Dimethylacryloyl-CoA  (cytosol)
   Genes: FZTC01000007_1_82 or FZTC01000019_1_107 or FZTC01000019_1_573 or FZTC01000022_1_259 or FZTC01000023_1_88 or FZTC01000034_1_29

21. acetyl-CoA C-acyltransferase, putative / 3-ketoacyl-CoA thiolase, putative (rxn03288_c0), EC 2.3.1.16, 2.3.1.9
   CoA + 3alpha,7alpha-Dihydroxy-5beta-24-oxocholestanoyl-CoA → Propionyl-CoA + Chenodeoxyglycocholoyl-CoA  (cytosol)
   Genes: FZTC01000007_1_82 or FZTC01000019_1_107 or FZTC01000019_1_573 or FZTC01000022_1_259 or FZTC01000023_1_88 or FZTC01000034_1_29

22. 3-ketoacyl-CoA thiolase (rxn08767_c0), EC 2.3.1.16, 2.3.1.9
   CoA + 3-Oxostearoyl-CoA → H+ + Acetyl-CoA + Palmitoyl-CoA  (cytosol)
   Genes: FZTC01000007_1_82 or FZTC01000019_1_107 or FZTC01000019_1_573 or FZTC01000022_1_259 or FZTC01000023_1_88 or FZTC01000034_1_29